A KEGG organism pathway
Organism: Streptomyces ficellus (Prokaryotes > Bacteria > Actinomycetota > Streptomyces) (part 7 of 9)
Projected from a reference pathway through KEGG orthologs, so not all of it need apply to this organism.

[Further reactions]
- 3-Sulfinylpyruvate <=> 3-Sulfino-L-alanine. 3-Sulfino-L-alanine + 2-Oxoglutarate <=> 3-Sulfinylpyruvate + L-Glutamate (R02619, EC 2.6.1.1). Catalysed by aspartate aminotransferase: EIZ62_13170.
- L-Cysteine + [Enzyme]-cysteine <=> [Enzyme]-S-sulfanylcysteine. [Enzyme]-cysteine + L-Cysteine <=> [Enzyme]-S-sulfanylcysteine + L-Alanine (R07460, EC 2.8.1.7). Catalysed by cysteine desulfurase: EIZ62_09075, EIZ62_24320.
- 3-Sulfino-L-alanine <=> Hypotaurine. 3-Sulfino-L-alanine <=> Hypotaurine + CO2 (R02466, EC 4.1.1.15). Catalysed by glutamate decarboxylase: EIZ62_31345.
- Taurine <=> L-Cysteate. L-Cysteate <=> Taurine + CO2 (R01682, EC 4.1.1.15). Catalysed by glutamate decarboxylase: EIZ62_31345.
- Taurine <=> Sulfoacetaldehyde. Taurine + 2-Oxoglutarate <=> Sulfoacetaldehyde + L-Glutamate (R01684, EC 2.6.1.55). Catalysed by taurine---2-oxoglutarate transaminase: EIZ62_14930.
- Mercaptopyruvate <=> L-Cysteine. L-Cysteine + 2-Oxoglutarate <=> Mercaptopyruvate + Glutamate (R00896, EC 2.6.1.1). Catalysed by aspartate aminotransferase: EIZ62_13170.
- Phosphoenolpyruvate <=> Pyruvate. Nucleoside triphosphate + Pyruvate <=> NDP + Phosphoenolpyruvate (R02320, EC 2.7.1.40). Catalysed by pyruvate kinase: pyk.
- Phosphoenolpyruvate <=> Enolpyruvoyl-2-diphospho-5'-guanosine. Phosphoenolpyruvate + GTP <=> Enolpyruvoyl-2-diphospho-5'-guanosine + Diphosphate (R12646, EC 2.7.7.105). Catalysed by 2-phospho-L-lactate/phosphoenolpyruvate guanylyltransferase: cofC.
- Enolpyruvoyl-2-diphospho-5'-guanosine <=> Dehydro coenzyme F420-0. Enolpyruvoyl-2-diphospho-5'-guanosine + 7,8-Didemethyl-8-hydroxy-5-deazariboflavin <=> GMP + Dehydro coenzyme F420-0 (R12648, EC 2.7.8.28). Catalysed by LPPG:FO 2-phospho-L-lactate transferase: EIZ62_20210.
- Dehydro coenzyme F420-0 <=> Coenzyme F420-0. Coenzyme F420-0 + FMN <=> Dehydro coenzyme F420-0 + Reduced FMN (R12720, EC 1.3.8.17). Catalysed by dehydro coenzyme F420 reductase / coenzyme F420-0:L-glutamate ligase / coenzyme F420-1:gamma-L-glutamate ligase: EIZ62_20205.
- Oxaloacetate <=> L-Aspartate. L-Aspartate + H2O + Oxygen <=> Oxaloacetate + Ammonia + Hydrogen peroxide (R00357, EC 1.4.3.16). Catalysed by L-aspartate oxidase: EIZ62_14125.
- 2-Oxoglutarate <=> Succinyl-CoA. 2-Oxoglutarate + CoA + NAD+ <=> Succinyl-CoA + CO2 + NADH + H+ (R08549, EC 1.2.1.105). Catalysed by dihydrolipoyl dehydrogenase: lpdA; multifunctional 2-oxoglutarate metabolism enzyme: EIZ62_10405.
- D-Glutamate <=> D-Glutamine. D-Glutamine + H2O <=> D-Glutamate + Ammonia (R01579, EC 3.5.1.2). Catalysed by glutaminase: EIZ62_06250; phosphoribosylformylglycinamidine synthase subunit PurQ / glutaminase: purQ.
- L-Glutamine <=> D-Glutamine (R00579, EC 5.1.1.10). Catalysed by amino-acid racemase: EIZ62_20030.
- (3S)-Citramalyl-CoA <=> Itaconyl-CoA. (3S)-Citramalyl-CoA <=> Itaconyl-CoA + H2O (R02491, EC 4.2.1.56). Catalysed by itaconyl-CoA hydratase: EIZ62_01245.
- (3S)-Citramalyl-CoA <=> (S)-2-Methylmalate. Succinyl-CoA + (S)-2-Methylmalate <=> Succinate + (3S)-Citramalyl-CoA (R03154, EC 2.8.3.22). Catalysed by itaconate CoA-transferase: EIZ62_01235, EIZ62_26570.
- trans,trans-Farnesyl diphosphate <=> (1E,4S,5E,7R)-Germacra-1(10),5-dien-11-ol. trans,trans-Farnesyl diphosphate + H2O <=> (1E,4S,5E,7R)-Germacra-1(10),5-dien-11-ol + Diphosphate (R07647, EC 4.2.3.22). Catalysed by germacradienol/geosmin synthase: EIZ62_31190.
- 5'-Methylthioadenosine <=> 5'-S-Methyl-5'-thioinosine. 5'-Methylthioadenosine + H2O <=> 5'-S-Methyl-5'-thioinosine + Ammonia (R09660, EC 3.5.4.31). Catalysed by 5-methylthioadenosine/S-adenosylhomocysteine deaminase: EIZ62_31430.
- 2-Methylpropanoyl-CoA <=> 2-Methylprop-2-enoyl-CoA. 2-Methylpropanoyl-CoA + Acceptor <=> 2-Methylprop-2-enoyl-CoA + Reduced acceptor (R02661, EC 1.3.8.5, 1.3.8.7). Catalysed by acyl-CoA dehydrogenase: EIZ62_01555, EIZ62_01560, EIZ62_01860, EIZ62_26755; short-chain 2-methylacyl-CoA dehydrogenase: EIZ62_21560.
- 2-Methylprop-2-enoyl-CoA <=> (S)-3-Hydroxyisobutyryl-CoA. 2-Methylprop-2-enoyl-CoA + H2O <=> (S)-3-Hydroxyisobutyryl-CoA (R04224, EC 4.2.1.17). Catalysed by enoyl-CoA hydratase: EIZ62_09190; 3-hydroxyacyl-CoA dehydrogenase / enoyl-CoA hydratase / 3-hydroxybutyryl-CoA epimerase: EIZ62_04575.
- (S)-Methylmalonate semialdehyde <=> Propanoyl-CoA. (S)-Methylmalonate semialdehyde + CoA + NAD+ <=> Propanoyl-CoA + CO2 + NADH + H+ (R00935, EC 1.2.1.27). Catalysed by malonate-semialdehyde dehydrogenase (acetylating) / methylmalonate-semialdehyde dehydrogenase: EIZ62_21760.
- (S)-Methylmalonate semialdehyde <=> Methylmalonate. (S)-Methylmalonate semialdehyde + NAD+ + H2O <=> Methylmalonate + NADH + H+ (R03869, EC 1.2.1.3). Catalysed by aldehyde dehydrogenase (NAD+): EIZ62_11995, EIZ62_14295, EIZ62_23460, EIZ62_26650.
- (S)-Methylmalonate semialdehyde <=> L-3-Aminoisobutanoate. L-3-Aminoisobutanoate + 2-Oxoglutarate <=> (S)-Methylmalonate semialdehyde + L-Glutamate (R04188, EC 2.6.1.22). Catalysed by 4-aminobutyrate aminotransferase / (S)-3-amino-2-methylpropionate transaminase / 5-aminovalerate transaminase: gabT.
- 2-Methylpropanoyl-CoA <=> [Dihydrolipoyllysine-residue (2-methylpropanoyl)transferase] S-(2-methylpropanoyl)dihydrolipoyllysine. 2-Methylpropanoyl-CoA + Enzyme N6-(dihydrolipoyl)lysine <=> CoA + [Dihydrolipoyllysine-residue (2-methylpropanoyl)transferase] S-(2-methylpropanoyl)dihydrolipoyllysine (R02662, EC 2.3.1.168). Catalysed by 2-oxoisovalerate dehydrogenase E2 component (dihydrolipoyl transacylase): EIZ62_15870, EIZ62_15950.
- Phenylpyruvate <=> 2-Hydroxyphenylacetate. Phenylpyruvate + Oxygen <=> 2-Hydroxyphenylacetate + CO2 (R01372, EC 1.13.11.27). Catalysed by 4-hydroxyphenylpyruvate dioxygenase: hppD.
- 2-Phenylacetamide <=> Phenylacetic acid. 2-Phenylacetamide + H2O <=> Phenylacetic acid + Ammonia (R02540, EC 3.5.1.4). Catalysed by amidase: EIZ62_29840.
- Maleylpyruvate <=> 3-Fumarylpyruvate (R03868, EC 5.2.1.4). Catalysed by maleylpyruvate isomerase: EIZ62_25400.
- L-Phenylalanine <=> 2-Phenylacetamide. L-Phenylalanine + Oxygen <=> 2-Phenylacetamide + CO2 (R00698, EC 1.11.1.21). Catalysed by catalase-peroxidase: katG (EIZ62_01450).
- L-Tyrosine + 3,4-Dihydroxy-L-phenylalanine <=> Dopaquinone. 3,4-Dihydroxy-L-phenylalanine + L-Tyrosine + Oxygen <=> Dopaquinone + 3,4-Dihydroxy-L-phenylalanine + H2O (R02078, EC 1.14.18.1). Catalysed by tyrosinase: EIZ62_03330, EIZ62_14475.
- 4-Hydroxyphenylacetate <=> 3,4-Dihydroxyphenylacetate. 4-Hydroxyphenylacetate + Oxygen + NADH + H+ <=> 3,4-Dihydroxyphenylacetate + NAD+ + H2O (R02698, EC 1.14.14.9). Catalysed by 4-hydroxyphenylacetate 3-monooxygenase: EIZ62_09270.
- Mandelonitrile <=> Prunasin. Prunasin + H2O <=> Mandelonitrile + D-Glucose (R02558, EC 3.2.1.21). Catalysed by beta-glucosidase: EIZ62_22995, EIZ62_28610; beta-glucosidase: EIZ62_04550.
- Prunasin <=> Amygdalin. Prunasin + D-Glucose <=> Amygdalin + H2O (R02985, EC 3.2.1.21). Catalysed by beta-glucosidase: EIZ62_22995, EIZ62_28610; beta-glucosidase: EIZ62_04550.
- Quercetin <=> Isoquercitrin. Isoquercitrin + H2O <=> Quercetin + beta-D-Glucose (R13065, EC 3.2.1.21). Catalysed by beta-glucosidase: EIZ62_22995, EIZ62_28610; beta-glucosidase: EIZ62_04550.
- 4-Coumaryl alcohol <=> p-Hydroxyphenyl lignin (R04007, EC 1.11.1.21). Catalysed by catalase-peroxidase: katG.
- Coniferyl alcohol <=> Guaiacyl lignin (R02596, EC 1.11.1.21). Catalysed by catalase-peroxidase: katG.
- Sinapyl alcohol <=> Syringyl lignin (R03919, EC 1.11.1.21). Catalysed by catalase-peroxidase: katG.
- Itaconate <=> Itaconyl-CoA. ATP + Itaconate + CoA <=> ADP + Orthophosphate + Itaconyl-CoA (R02404, EC 6.2.1.5). Catalysed by succinyl-CoA synthetase alpha subunit: sucD; succinyl-CoA synthetase beta subunit: EIZ62_12495.
- Itaconate <=> Itaconyl-CoA. Succinyl-CoA + Itaconate <=> Succinate + Itaconyl-CoA (R02407, EC 2.8.3.-). Catalysed by itaconate CoA-transferase: EIZ62_01235, EIZ62_26570.
- D-Fructose 6-phosphate <=> D-Fructose 1,6-bisphosphate. Diphosphate + D-Fructose 6-phosphate <=> Orthophosphate + D-Fructose 1,6-bisphosphate (R00764, EC 2.7.1.90). Catalysed by ATP-dependent phosphofructokinase / diphosphate-dependent phosphofructokinase: EIZ62_09360, EIZ62_24515, EIZ62_28945.
- D-Ribulose 5-phosphate <=> D-Ribitol 5-phosphate. D-Ribitol 5-phosphate + NADP+ <=> D-Ribulose 5-phosphate + NADPH + H+ (R01525, EC 1.1.1.405). Catalysed by ribitol-5-phosphate 2-dehydrogenase (NADP+) / D-ribitol-5-phosphate cytidylyltransferase: EIZ62_22315.
- D-Ribulose 5-phosphate <=> D-Ribulose. ATP + D-Ribulose <=> ADP + D-Ribulose 5-phosphate (R01526, EC 2.7.1.47). Catalysed by D-ribulokinase: EIZ62_30530.
- GTP <=> Guanosine 3'-diphosphate 5'-triphosphate. ATP + GTP <=> AMP + Guanosine 3'-diphosphate 5'-triphosphate (R00429, EC 2.7.6.5). Catalysed by GTP diphosphokinase / guanosine-3',5'-bis(diphosphate) 3'-diphosphatase: EIZ62_07575, EIZ62_27670.
- Guanosine 3'-diphosphate 5'-triphosphate <=> Guanosine 3',5'-bis(diphosphate). Guanosine 3'-diphosphate 5'-triphosphate + H2O <=> Guanosine 3',5'-bis(diphosphate) + Orthophosphate (R03409, EC 3.6.1.11, 3.6.1.40). Catalysed by exopolyphosphatase / guanosine-5'-triphosphate,3'-diphosphate pyrophosphatase: EIZ62_13995, EIZ62_19865.
- Guanosine 3',5'-bis(diphosphate) <=> GDP. Guanosine 3',5'-bis(diphosphate) + H2O <=> GDP + Diphosphate (R00336, EC 3.1.7.2). Catalysed by GTP diphosphokinase / guanosine-3',5'-bis(diphosphate) 3'-diphosphatase: EIZ62_07575, EIZ62_27670.
- GDP <=> GTP. GTP + Pyruvate <=> GDP + Phosphoenolpyruvate (R00430, EC 2.7.1.40). Catalysed by pyruvate kinase: pyk.
- GTP <=> 3',5'-Cyclic GMP. GTP <=> 3',5'-Cyclic GMP + Diphosphate (R00434, EC 4.6.1.1). Catalysed by adenylate cyclase: EIZ62_11895.
- Guanine <=> GMP. GMP + Diphosphate <=> Guanine + 5-Phospho-alpha-D-ribose 1-diphosphate (R01229, EC 2.4.2.8). Catalysed by hypoxanthine phosphoribosyltransferase: hpt (EIZ62_14245).
- Xanthine <=> Xanthosine 5'-phosphate. Xanthosine 5'-phosphate + Diphosphate <=> Xanthine + 5-Phospho-alpha-D-ribose 1-diphosphate (R02142, EC 2.4.2.8). Catalysed by hypoxanthine phosphoribosyltransferase: hpt.
- Xanthosine 5'-phosphate <=> Xanthosine. Xanthosine 5'-phosphate + H2O <=> Xanthosine + Orthophosphate (R02719, EC 3.1.3.5). Catalysed by 5'-nucleotidase: EIZ62_17550; 5'-nucleotidase: EIZ62_21225.
- Xanthosine <=> Xanthine. Xanthosine + Orthophosphate <=> Xanthine + alpha-D-Ribose 1-phosphate (R02297, EC 2.4.2.1). Catalysed by purine-nucleoside phosphorylase: EIZ62_11970.
- dGTP <=> dGMP. dGTP + H2O <=> dGMP + Diphosphate (R01855, EC 3.6.1.-). Catalysed by XTP/dITP diphosphohydrolase: rdgB (EIZ62_20920).
- dGTP <=> Deoxyguanosine. dGTP + H2O <=> Deoxyguanosine + Triphosphate (R01856, EC 3.1.5.1). Catalysed by dGTPase: EIZ62_22825.
- Deoxyguanosine <=> dGMP. dGMP + H2O <=> Deoxyguanosine + Orthophosphate (R01968, EC 3.1.3.5). Catalysed by 5'-nucleotidase: EIZ62_17550; 5'-nucleotidase: EIZ62_21225.
- Deoxyguanosine <=> Guanine. Deoxyguanosine + Orthophosphate <=> Guanine + 2-Deoxy-D-ribose 1-phosphate (R01969, EC 2.4.2.1). Catalysed by purine-nucleoside phosphorylase: EIZ62_11970.
- Tetrahydrofolate <=> 10-Formyltetrahydrofolate. 10-Formyltetrahydrofolate + H2O <=> Formate + Tetrahydrofolate (R00944, EC 3.5.1.10). Catalysed by formyltetrahydrofolate deformylase: purU (EIZ62_18625).
- Folinic acid <=> 5,10-Methenyltetrahydrofolate. ATP + Folinic acid + H+ <=> ADP + Orthophosphate + 5,10-Methenyltetrahydrofolate (R02301, EC 6.3.3.2). Catalysed by 5-formyltetrahydrofolate cyclo-ligase: EIZ62_19390.
- Tetrahydrofolate <=> 10-Formyltetrahydrofolate. L-Methionyl-tRNA + 10-Formyltetrahydrofolate <=> Tetrahydrofolate + N-Formylmethionyl-tRNA (R03940, EC 2.1.2.9). Catalysed by methionyl-tRNA formyltransferase: EIZ62_27880.
- Tetrahydrofolate <=> 5,10-Methenyltetrahydrofolate. 5'-Phosphoribosylglycinamide + 5,10-Methenyltetrahydrofolate + H2O <=> 5'-Phosphoribosyl-N-formylglycinamide + Tetrahydrofolate (R04326, EC 2.1.2.2). Catalysed by phosphoribosylglycinamide formyltransferase 1: EIZ62_12470.
- Thiosulfate <=> Sulfite. Thiosulfate + Cyanide ion <=> Sulfite + Thiocyanate (R01931, EC 2.8.1.1). Catalysed by thiosulfate/3-mercaptopyruvate sulfurtransferase: EIZ62_07330, EIZ62_09990, EIZ62_17600.
- Adenylyl sulfate <=> P1,P4-Bis(5'-adenosyl)tetraphosphate. Adenylyl sulfate + ATP <=> Sulfate + P1,P4-Bis(5'-adenosyl)tetraphosphate (R01618, EC 2.7.7.53). Catalysed by ATP adenylyltransferase: EIZ62_27580.
- AMP <=> Adenosine. ATP + Adenosine <=> ADP + AMP (R00185, EC 2.7.1.20). Catalysed by adenosine kinase: EIZ62_03980, EIZ62_24315.
- Adenosine <=> Adenine. Adenosine + Orthophosphate <=> Adenine + alpha-D-Ribose 1-phosphate (R01561, EC 2.4.2.1). Catalysed by purine-nucleoside phosphorylase: EIZ62_11970; purine-nucleoside/S-methyl-5'-thioadenosine phosphorylase / adenosine deaminase: pgeF.
- AMP <=> Adenine. AMP + Diphosphate <=> Adenine + 5-Phospho-alpha-D-ribose 1-diphosphate (R00190, EC 2.4.2.7). Catalysed by adenine phosphoribosyltransferase: EIZ62_27665.
- P1,P4-Bis(5'-adenosyl)tetraphosphate <=> ADP. ADP + ATP <=> Orthophosphate + P1,P4-Bis(5'-adenosyl)tetraphosphate (R00126, EC 2.7.7.53). Catalysed by ATP adenylyltransferase: EIZ62_27580.
- ATP <=> 3',5'-Cyclic AMP. ATP <=> 3',5'-Cyclic AMP + Diphosphate (R00089, EC 4.6.1.1). Catalysed by adenylate cyclase: EIZ62_11895.
- 3',5'-Cyclic AMP <=> AMP. 3',5'-Cyclic AMP + H2O <=> AMP (R00191, EC 3.1.4.53). Catalysed by 3',5'-cyclic-AMP phosphodiesterase: EIZ62_13755.
- dATP <=> dADP. dATP + Pyruvate <=> dADP + Phosphoenolpyruvate (R01138, EC 2.7.1.40). Catalysed by pyruvate kinase: pyk.
- dADP <=> dAMP. ATP + dAMP <=> ADP + dADP (R01547, EC 2.7.4.3). Catalysed by adenylate kinase: EIZ62_12905.
- dAMP <=> Deoxyadenosine. dAMP + H2O <=> Deoxyadenosine + Orthophosphate (R02088, EC 3.1.3.5). Catalysed by 5'-nucleotidase: EIZ62_17550; 5'-nucleotidase: EIZ62_21225.
- Deoxyadenosine <=> Deoxyinosine. Deoxyadenosine + H2O <=> Deoxyinosine + Ammonia (R02556, EC 3.5.4.4). Catalysed by adenosine deaminase: EIZ62_05380, EIZ62_12050, EIZ62_13175.
- Deoxyadenosine <=> Adenine. Deoxyadenosine + Orthophosphate <=> Adenine + 2-Deoxy-D-ribose 1-phosphate (R02557, EC 2.4.2.1). Catalysed by purine-nucleoside phosphorylase: EIZ62_11970.
- Methanesulfonic acid <=> Sulfite. Methanesulfonic acid + Reduced FMN + Oxygen <=> FMN + Sulfite + H2O + Formaldehyde (R10206, EC 1.14.14.34, 1.14.14.5). Catalysed by FMN reductase: ssuE (EIZ62_01825).
- L-Methionine <=> Methanethiol. L-Methionine + H2O <=> Methanethiol + Ammonia + 2-Oxobutanoate (R00654, EC 4.4.1.11). Catalysed by methionine-gamma-lyase: EIZ62_28680.
- Cob(I)yrinate a,c diamide <=> Adenosyl cobyrinate a,c diamide. Cob(I)yrinate a,c diamide + ATP <=> Adenosyl cobyrinate a,c diamide + Triphosphate (R05220, EC 2.5.1.17). Catalysed by cob(I)alamin adenosyltransferase: EIZ62_09715; cob(I)alamin adenosyltransferase: cobO.
- 1-(5'-Phosphoribosyl)-5-amino-4-imidazolecarboxamide <=> 5-Amino-4-imidazolecarboxyamide. 1-(5'-Phosphoribosyl)-5-amino-4-imidazolecarboxamide + Diphosphate <=> 5-Amino-4-imidazolecarboxyamide + 5-Phospho-alpha-D-ribose 1-diphosphate (R04378, EC 2.4.2.7). Catalysed by adenine phosphoribosyltransferase: EIZ62_27665.
- Inosine <=> Hypoxanthine. Inosine + H2O <=> Hypoxanthine + D-Ribose (R01770, EC 3.2.2.2). Catalysed by inosine/uridine nucleosidase: EIZ62_15555.
- Hypoxanthine <=> Adenine. Adenine + H2O <=> Hypoxanthine + Ammonia (R01244, EC 3.5.4.2). Catalysed by adenine deaminase: EIZ62_22525.
- Hypoxanthine <=> Deoxyinosine. Deoxyinosine + Orthophosphate <=> Hypoxanthine + 2-Deoxy-D-ribose 1-phosphate (R02748, EC 2.4.2.1). Catalysed by purine-nucleoside phosphorylase: EIZ62_11970.
- IMP <=> Hypoxanthine. IMP + Diphosphate <=> Hypoxanthine + 5-Phospho-alpha-D-ribose 1-diphosphate (R01132, EC 2.4.2.8). Catalysed by hypoxanthine phosphoribosyltransferase: hpt.
- IMP <=> GMP. IMP + Ammonia + NADP+ <=> GMP + NADPH + H+ (R01134, EC 1.7.1.7). Catalysed by GMP reductase: EIZ62_27900.
- Dimethylallyl diphosphate <=> tRNA containing 6-isopentenyladenosine. Dimethylallyl diphosphate + tRNA adenine <=> Diphosphate + tRNA containing 6-isopentenyladenosine (R01122, EC 2.5.1.75). Catalysed by tRNA dimethylallyltransferase: miaA (EIZ62_07590).
- 3-Methyl-2-oxobutanoic acid <=> L-Valine. L-Valine + Pyruvate <=> 3-Methyl-2-oxobutanoic acid + L-Alanine (R01215, EC 2.6.1.66). Catalysed by alanine-synthesizing transaminase: EIZ62_11725, EIZ62_25310.
- 3-Methyl-2-oxobutanoic acid <=> L-Valine. L-Valine + H2O + NAD+ <=> 3-Methyl-2-oxobutanoic acid + Ammonia + NADH + H+ (R01434, EC 1.4.1.23). Catalysed by valine dehydrogenase (NAD+): EIZ62_17115.
- 3-Methyl-2-oxobutanoic acid <=> [Dihydrolipoyllysine-residue (2-methylpropanoyl)transferase] S-(2-methylpropanoyl)dihydrolipoyllysine. 3-Methyl-2-oxobutanoic acid + Enzyme N6-(lipoyl)lysine <=> [Dihydrolipoyllysine-residue (2-methylpropanoyl)transferase] S-(2-methylpropanoyl)dihydrolipoyllysine + CO2 (R01701, EC 1.2.4.4). Catalysed by 2-oxoisovalerate dehydrogenase E1 component subunit alpha: pdhA; 2-oxoisovalerate dehydrogenase E1 component subunit beta: EIZ62_15875, EIZ62_15955.
- 2-Oxobutanoate <=> 2-(alpha-Hydroxypropyl)thiamine diphosphate. 2-Oxobutanoate + Thiamin diphosphate <=> 2-(alpha-Hydroxypropyl)thiamine diphosphate + CO2 (R10996, EC 1.2.4.4). Catalysed by 2-oxoisovalerate dehydrogenase E1 component subunit alpha: pdhA; 2-oxoisovalerate dehydrogenase E1 component subunit beta: EIZ62_15875, EIZ62_15955.
- 2-(alpha-Hydroxypropyl)thiamine diphosphate <=> Enzyme N6-(S-propyldihydrolipoyl)lysine. 2-(alpha-Hydroxypropyl)thiamine diphosphate + Enzyme N6-(lipoyl)lysine <=> Enzyme N6-(S-propyldihydrolipoyl)lysine + Thiamin diphosphate (R10997, EC 1.2.4.4). Catalysed by 2-oxoisovalerate dehydrogenase E1 component subunit alpha: pdhA; 2-oxoisovalerate dehydrogenase E1 component subunit beta: EIZ62_15875, EIZ62_15955.
- (S)-3-Methyl-2-oxopentanoic acid <=> [Dihydrolipoyllysine-residue (2-methylpropanoyl)transferase] S-(2-methylbutanoyl)dihydrolipoyllysine. (S)-3-Methyl-2-oxopentanoic acid + Enzyme N6-(lipoyl)lysine <=> [Dihydrolipoyllysine-residue (2-methylpropanoyl)transferase] S-(2-methylbutanoyl)dihydrolipoyllysine + CO2 (R04225, EC 1.2.4.4). Catalysed by 2-oxoisovalerate dehydrogenase E1 component subunit alpha: pdhA; 2-oxoisovalerate dehydrogenase E1 component subunit beta: EIZ62_15875, EIZ62_15955.
- (S)-2-Methylbutanoyl-CoA <=> [Dihydrolipoyllysine-residue (2-methylpropanoyl)transferase] S-(2-methylbutanoyl)dihydrolipoyllysine. (S)-2-Methylbutanoyl-CoA + Enzyme N6-(dihydrolipoyl)lysine <=> CoA + [Dihydrolipoyllysine-residue (2-methylpropanoyl)transferase] S-(2-methylbutanoyl)dihydrolipoyllysine (R03174, EC 2.3.1.168). Catalysed by 2-oxoisovalerate dehydrogenase E2 component (dihydrolipoyl transacylase): EIZ62_15870, EIZ62_15950.
- alpha-D-Glucose <=> D-Fructose (R00878, EC 5.3.1.5). Catalysed by xylose isomerase: xylA (EIZ62_26850).
- D-Fructose <=> D-Fructose 6-phosphate. ATP + D-Fructose <=> ADP + D-Fructose 6-phosphate (R00760, EC 2.7.1.4). Catalysed by fructokinase: EIZ62_25410.
- D-Fructose 1-phosphate <=> Glycerone phosphate. D-Fructose 1-phosphate <=> Glycerone phosphate + D-Glyceraldehyde (R02568, EC 4.1.2.13). Catalysed by fructose-bisphosphate aldolase, class II: EIZ62_15070, EIZ62_17995.
- alpha-D-Glucose <=> beta-D-Glucose (R01602, EC 5.1.3.3). Catalysed by aldose 1-epimerase: EIZ62_15080, EIZ62_23000.
- beta-D-Glucose <=> beta-D-Glucose 6-phosphate. ATP + beta-D-Glucose <=> ADP + beta-D-Glucose 6-phosphate (R01600, EC 2.7.1.2). Catalysed by glucokinase: EIZ62_05720, EIZ62_18010, EIZ62_24480, EIZ62_29400.
- beta-D-Glucose <=> beta-D-Glucose 6-phosphate. Polyphosphate + beta-D-Glucose <=> Polyphosphate + beta-D-Glucose 6-phosphate (R02187, EC 2.7.1.63). Catalysed by polyphosphate glucokinase: EIZ62_11370.
- alpha-D-Glucose 6-phosphate <=> alpha-D-Glucose. Protein N(pi)-phospho-L-histidine + D-Glucose <=> Protein histidine + alpha-D-Glucose 6-phosphate (R02738, EC 2.7.1.199). Catalysed by sugar PTS system EIIA component: EIZ62_28290.
- CTP <=> CMP. CTP + H2O <=> CMP + Diphosphate (R00515, EC 3.6.1.-). Catalysed by nucleoside triphosphate pyrophosphatase: EIZ62_11935.
- CMP <=> Cytidine. CMP + H2O <=> Cytidine + Orthophosphate (R00511, EC 3.1.3.5). Catalysed by 5'-nucleotidase: EIZ62_17550; 5'-nucleotidase: EIZ62_21225.
- Cytidine <=> Uridine. Cytidine + H2O <=> Uridine + Ammonia (R01878, EC 3.5.4.5). Catalysed by cytidine deaminase: EIZ62_12095.
- Uridine <=> Uracil. Uridine + H2O <=> Uracil + D-Ribose (R01080, EC 3.2.2.3). Catalysed by inosine/uridine nucleosidase: EIZ62_15555.
- Uracil <=> Cytosine. Cytosine + H2O <=> Uracil + Ammonia (R00974, EC 3.5.4.1). Catalysed by cytosine/creatinine deaminase: EIZ62_13210; cytosine/creatinine deaminase: EIZ62_13685.
- Uracil <=> Pseudouridine 5'-phosphate. Uracil + D-Ribose 5-phosphate <=> Pseudouridine 5'-phosphate + H2O (R01055, EC 4.2.1.70). Catalysed by pseudouridylate synthase: EIZ62_25345.
- CDP <=> CMP. ATP + CMP <=> ADP + CDP (R00512, EC 2.7.4.25). Catalysed by CMP/dCMP kinase: EIZ62_26315.
- dCTP <=> dUTP. dCTP + H2O <=> dUTP + Ammonia (R02325, EC 3.5.4.13). Catalysed by dCTP deaminase: EIZ62_15195.
- dUDP <=> dUMP. ATP + dUMP <=> ADP + dUDP (R02098, EC 2.7.4.9). Catalysed by dTMP kinase: EIZ62_14620.
- D-Proline <=> 1-Pyrroline-2-carboxylate. D-Proline + Oxygen <=> 1-Pyrroline-2-carboxylate + Hydrogen peroxide (R02894, EC 1.4.3.3). Catalysed by D-amino-acid oxidase: EIZ62_04495.
- L-Serine <=> D-Serine (R00589, EC 5.1.1.10). Catalysed by amino-acid racemase: EIZ62_20030.
- L-Serine <=> Dehydroalanine. L-Serine <=> Dehydroalanine + H2O (R00590, EC 4.3.1.17). Catalysed by L-serine dehydratase: EIZ62_09160.
- L-Serine <=> L-Cysteine. L-Serine + Hydrogen sulfide <=> L-Cysteine + H2O (R00891, EC 4.2.1.22). Catalysed by cystathionine beta-synthase: EIZ62_19925.
- L-Serine <=> 5,10-Methylenetetrahydromethanopterin. L-Serine + 5,6,7,8-Tetrahydromethanopterin <=> 5,10-Methylenetetrahydromethanopterin + Glycine + H2O (R09099, EC 2.1.2.1). Catalysed by glycine hydroxymethyltransferase: EIZ62_09155, EIZ62_09805, EIZ62_12345.
- D-Glycerate <=> 2-Hydroxy-3-oxopropanoate. D-Glycerate + NAD+ <=> 2-Hydroxy-3-oxopropanoate + NADH + H+ (R01745, EC 1.1.1.60). Catalysed by 2-hydroxy-3-oxopropionate reductase: EIZ62_05885.
- D-Glycerate <=> 2-Hydroxy-3-oxopropanoate. D-Glycerate + NADP+ <=> 2-Hydroxy-3-oxopropanoate + NADPH + H+ (R01747, EC 1.1.1.60). Catalysed by 2-hydroxy-3-oxopropionate reductase: EIZ62_05885.
- Chitin <=> N-Acetyl-D-glucosamine. Chitin + H2O <=> N-Acetyl-D-glucosamine + Chitin (R01206, EC 3.2.1.14). Catalysed by chitinase: EIZ62_09740, EIZ62_28010.
- Chitosan <=> D-Glucosaminide. Chitosan + H2O <=> D-Glucosaminide + Chitosan (R02833, EC 3.2.1.132). Catalysed by chitosanase: EIZ62_04640.
- Chitin <=> Chitobiose. Chitin + H2O <=> Chitobiose + Chitin (R02334, EC 3.2.1.14). Catalysed by chitinase: EIZ62_09740, EIZ62_28010.
- Chitobiose <=> N-Acetyl-D-glucosamine. Chitobiose + H2O <=> 2 N-Acetyl-D-glucosamine (R00022, EC 3.2.1.52). Catalysed by beta-N-acetylhexosaminidase: EIZ62_10630, EIZ62_21675; hexosaminidase: EIZ62_12235, EIZ62_20670, EIZ62_21525.
- Uroporphyrinogen I <=> Coproporphyrinogen I. Uroporphyrinogen I <=> Coproporphyrinogen I + 4 CO2 (R04972, EC 4.1.1.37). Catalysed by uroporphyrinogen decarboxylase: hemE.
- Protoporphyrin <=> Magnesium protoporphyrin. ATP + Protoporphyrin + Magnesium cation + H2O <=> ADP + Orthophosphate + Magnesium protoporphyrin + 2 H+ (R03877, EC 6.6.1.1). Catalysed by magnesium chelatase subunit D: EIZ62_25850.
- Heme <=> Heme O. Heme + H2O + trans,trans-Farnesyl diphosphate <=> Heme O + Diphosphate (R07411, EC 2.5.1.141). Catalysed by heme o synthase: EIZ62_25525.
- Heme O <=> Heme A. Heme O + H2O + 2 Acceptor <=> Heme A + 2 Reduced acceptor (R07412, EC 1.17.99.9). Catalysed by heme a synthase: EIZ62_25540.
- Heme <=> Biliverdin. Heme + 6 Reduced ferredoxin + 3 Oxygen + 6 H+ <=> Biliverdin + Fe2+ + CO + 6 Oxidized ferredoxin + 3 H2O (R11579, EC 1.14.15.20). Catalysed by heme oxygenase (biliverdin-producing, ferredoxin): EIZ62_23755.
- Hydroxyproline <=> L-1-Pyrroline-3-hydroxy-5-carboxylate. Hydroxyproline + NAD+ <=> L-1-Pyrroline-3-hydroxy-5-carboxylate + NADH + H+ (R03291, EC 1.5.1.2). Catalysed by pyrroline-5-carboxylate reductase: proC.
- Hydroxyproline <=> L-1-Pyrroline-3-hydroxy-5-carboxylate. Hydroxyproline + NADP+ <=> L-1-Pyrroline-3-hydroxy-5-carboxylate + NADPH + H+ (R03293, EC 1.5.1.2). Catalysed by pyrroline-5-carboxylate reductase: proC.
- L-Proline <=> D-Proline (R01255, EC 5.1.1.4). Catalysed by proline racemase: EIZ62_06880.
- alpha-D-Ribose 1-phosphate <=> D-Ribose 5-phosphate (R01057, EC 5.4.2.2). Catalysed by phosphoglucomutase: EIZ62_02005.
- UMP <=> UTP. UTP + H2O <=> UMP + Diphosphate (R00662, EC 3.6.1.-). Catalysed by nucleoside triphosphate pyrophosphatase: EIZ62_11935.
- UMP <=> Uridine. UMP + H2O <=> Uridine + Orthophosphate (R00963, EC 3.1.3.5). Catalysed by 5'-nucleotidase: EIZ62_17550; 5'-nucleotidase: EIZ62_21225.
- UMP <=> Uracil. UMP + Diphosphate <=> Uracil + 5-Phospho-alpha-D-ribose 1-diphosphate (R00966, EC 2.4.2.9). Catalysed by uracil phosphoribosyltransferase: EIZ62_16915; pyrimidine operon attenuation protein / uracil phosphoribosyltransferase: pyrR (EIZ62_27800).
- Thiamin diphosphate <=> Thiamin monophosphate. Thiamin diphosphate + H2O <=> Thiamin monophosphate + Orthophosphate (R00615, EC 3.6.1.-). Catalysed by ribosome biogenesis GTPase / thiamine phosphate phosphatase: rsgA.
- Thiamin diphosphate <=> Thiamin triphosphate. Thiamin diphosphate + ADP <=> Thiamin triphosphate + AMP (R11319, EC 2.7.4.3). Catalysed by adenylate kinase: EIZ62_12905.
- 1-Phosphatidyl-D-myo-inositol <=> Inositol 1-phosphate. 1-Phosphatidyl-D-myo-inositol + H2O <=> Inositol 1-phosphate + 1,2-Diacyl-sn-glycerol (R03332, EC 3.1.4.3). Catalysed by phospholipase C: EIZ62_02615, EIZ62_08990.
- Inositol 1-phosphate <=> myo-Inositol. Inositol 1-phosphate + H2O <=> myo-Inositol + Orthophosphate (R01185, EC 3.1.3.25). Catalysed by myo-inositol-1(or 4)-monophosphatase: EIZ62_00360, EIZ62_07300, EIZ62_25000.
- myo-Inositol <=> 2,4,6/3,5-Pentahydroxycyclohexanone. myo-Inositol + NAD+ <=> 2,4,6/3,5-Pentahydroxycyclohexanone + NADH + H+ (R01183, EC 1.1.1.18). Catalysed by myo-inositol 2-dehydrogenase / D-chiro-inositol 1-dehydrogenase: EIZ62_05750.
- 2,4,6/3,5-Pentahydroxycyclohexanone <=> 3D-3,5/4-Trihydroxycyclohexane-1,2-dione. 2,4,6/3,5-Pentahydroxycyclohexanone <=> 3D-3,5/4-Trihydroxycyclohexane-1,2-dione + H2O (R02782, EC 4.2.1.44). Catalysed by inosose dehydratase: EIZ62_21735.
- 3D-3,5/4-Trihydroxycyclohexane-1,2-dione <=> 5-Deoxy-D-glucuronate. 3D-3,5/4-Trihydroxycyclohexane-1,2-dione + H2O <=> 5-Deoxy-D-glucuronate (R08603, EC 3.7.1.22). Catalysed by 3D-(3,5/4)-trihydroxycyclohexane-1,2-dione acylhydrolase (decyclizing): iolD (EIZ62_21755).
- 5-Deoxy-D-glucuronate <=> 2-Deoxy-5-keto-D-gluconic acid (R08503, EC 5.3.1.30). Catalysed by 5-deoxy-glucuronate isomerase: iolB (EIZ62_21750).
- 1-Phosphatidyl-D-myo-inositol <=> Phosphatidyl-myo-inositol monomannoside. GDP-D-mannose + 1-Phosphatidyl-D-myo-inositol <=> GDP + Phosphatidyl-myo-inositol monomannoside (R12038, EC 2.4.1.345). Catalysed by phosphatidyl-myo-inositol alpha-mannosyltransferase: EIZ62_27605.
- Triacylated phosphatidyl-myo-inositol monomannoside <=> Triacylated phosphatidyl-myo-inositol dimannoside. GDP-D-mannose + Triacylated phosphatidyl-myo-inositol monomannoside <=> GDP + Triacylated phosphatidyl-myo-inositol dimannoside (R12041, EC 2.4.1.346). Catalysed by phosphatidyl-myo-inositol dimannoside synthase: EIZ62_08255, EIZ62_24445.
- Triacylated phosphatidyl-myo-inositol dimannoside <=> Triacylated phosphatidyl-myo-inositol trimannoside. GDP-D-mannose + Triacylated phosphatidyl-myo-inositol dimannoside <=> GDP + Triacylated phosphatidyl-myo-inositol trimannoside (R11994, EC 2.4.1.-). Catalysed by alpha-1,6-mannosyltransferase: EIZ62_28170.
- Phosphatidyl-myo-inositol monomannoside <=> Phosphatidyl-myo-inositol dimannoside. GDP-D-mannose + Phosphatidyl-myo-inositol monomannoside <=> GDP + Phosphatidyl-myo-inositol dimannoside (R12040, EC 2.4.1.346). Catalysed by phosphatidyl-myo-inositol dimannoside synthase: EIZ62_08255, EIZ62_24445.
- Menaquinone <=> Menaquinol. Menaquinone + H+ + NADH <=> Menaquinol + NAD+ (R02964, EC 1.6.5.2). Catalysed by NAD(P)H dehydrogenase (quinone): EIZ62_25800; NAD(P)H dehydrogenase (quinone): EIZ62_14360, EIZ62_15575.
- 2-Polyprenyl-6-methoxy-1,4-benzoquinone <=> 2-Polyprenyl-3-methyl-6-methoxy-1,4-benzoquinone. 2-Polyprenyl-6-methoxy-1,4-benzoquinone + S-Adenosyl-L-methionine <=> 2-Polyprenyl-3-methyl-6-methoxy-1,4-benzoquinone + S-Adenosyl-L-homocysteine (R08774). Catalysed by demethylmenaquinone methyltransferase / 2-methoxy-6-polyprenyl-1,4-benzoquinol methylase: EIZ62_13505.

This pathway is Metabolic pathways - Streptomyces ficellus.
KEGG pathway sfic01100
